GCA_030296915.1 (dienerlab/2026_strain_course): tetracenomycin C biosynthesis
Organism: an organism or community that the file does not name
3 reactions and 3 genes.

1. malonyl-CoA carboxy-lyase (acetyl-CoA-forming) (rxn00174_c0), EC 4.1.1.9
   H+ + Malonyl-CoA → CO2 + Acetyl-CoA  (cytosol)
   Genes: AP028031_1_2393
   KEGG R00233; MetaNetX MNXR101412

2. Methylmalonyl-CoA carboxy-lyase (rxn03674_c0), EC 4.1.1.9
   Methylmalonyl-CoA → CO2 + Propionyl-CoA  (cytosol)
   Genes: (AP028031_1_1362 and AP028031_1_1365) or AP028031_1_2393
   KEGG R05373; MetaNetX MNXR109524

3. methylmalonyl-CoA carboxy-lyase (rxn15539_c0), EC 4.1.1.9
   H+ + L-methylmalonyl-CoA → CO2 + Propionyl-CoA  (cytosol)
   Genes: (AP028031_1_1362 and AP028031_1_1365) or AP028031_1_2393

Genes: AP028031_1_2393, AP028031_1_1362, AP028031_1_1365